Transport, extracellular in Escherichia coli str K 12 substr MG1655
Subsystem of EMBL GEMs Escherichia coli str K 12 substr MG1655, a genome-scale metabolic model of Escherichia coli str K 12 substr MG1655. It holds 72 reactions and 63 genes.
The model file names no subsystems; reactions are grouped by the subsystem or pathway that their identifiers have in BiGG, VMH, KEGG or MetaCyc, so a group may be only a fragment of its pathway.

1. 4 aminobutyrate reversible transport in via proton symport
   4-Aminobutanoate [extracellular space] + H+ [extracellular space] <=> 4-Aminobutanoate [cytosol] + H+ [cytosol]
   Genes: NP_417149.1

2. Acetoacetate transport via proton symport
   Acetoacetate [extracellular space] + H+ [extracellular space] <=> Acetoacetate [cytosol] + H+ [cytosol]
   Genes: NP_416727.1

3. Acetaldehyde reversible transport
   Acetaldehyde [extracellular space] <=> Acetaldehyde [cytosol]
   Genes: none (spontaneous)

4. N-acetyl-D-mannosamine transport via PTS
   Phosphoenolpyruvate [cytosol] + N-Acetyl-D-mannosamine [extracellular space] => N-Acetyl-D-mannosamine 6-phosphate [cytosol] + Pyruvate [cytosol]
   Genes: NP_416331.1 and NP_416332.1 and NP_416333.4 and NP_416910.1 and NP_416911.1

5. N-acetylneuraminate proton symport
   N-Acetylneuraminate [extracellular space] + H+ [extracellular space] => N-Acetylneuraminate [cytosol] + H+ [cytosol]
   Genes: NP_417691.4

6. Adenine transport in via proton symport
   Adenine [extracellular space] + H+ [extracellular space] => Adenine [cytosol] + H+ [cytosol]
   Genes: NP_418111.1

7. 2 oxoglutarate reversible transport via symport
   2-Oxoglutarate [extracellular space] + H+ [extracellular space] <=> 2-Oxoglutarate [cytosol] + H+ [cytosol]
   Genes: NP_417082.1

8. L alanine reversible transport via proton symport
   L-Alanine [extracellular space] + H+ [extracellular space] <=> L-Alanine [cytosol] + H+ [cytosol]
   Genes: NP_414548.1 or NP_418629.1

9. ARGtiDF
   L-Arginine [extracellular space] <=> L-Arginine [cytosol]
   Genes: NP_415019.1

10. Aspartate transport via proton symport (2 H)
   L-Aspartate [extracellular space] + 2 H+ [extracellular space] => L-Aspartate [cytosol] + 2 H+ [cytosol]
   Genes: NP_417985.1

11. L-asparate transport via proton symport (3 H)
   L-Aspartate [extracellular space] + 3 H+ [extracellular space] => L-Aspartate [cytosol] + 3 H+ [cytosol]
   Genes: NP_418547.1 or NP_418561.1

12. Butyrate transport via proton symport, reversible
   Butyrate (n-C4:0) [extracellular space] + H+ [extracellular space] <=> Butyrate (n-C4:0) [cytosol] + H+ [cytosol]
   Genes: NP_416727.1

13. Benzoate transport (diffusion)
   Benzoate [extracellular space] <=> Benzoate [cytosol]
   Genes: none (spontaneous)

14. Lysine/Cadaverine antiporter
   1,5-Diaminopentane [cytosol] + H+ [extracellular space] + L-Lysine [extracellular space] => H+ [cytosol] + L-Lysine [cytosol] + 1,5-Diaminopentane [extracellular space]
   Genes: NP_418556.1

15. LYStiDF
   L-Lysine [extracellular space] <=> L-Lysine [cytosol]
   Genes: NP_415019.1

16. Choline transport via proton symport
   Choline [extracellular space] + H+ [extracellular space] <=> Choline [cytosol] + H+ [cytosol]
   Genes: NP_414848.1 or NP_416315.1

17. CO2 transporter via diffusion
   CO2 [extracellular space] <=> CO2 [cytosol]
   Genes: none (spontaneous)

18. Carnitine/butyrobetaine antiporter
   Gamma-butyrobetaine [cytosol] + L-Carnitine [extracellular space] => L-Carnitine [cytosol] + Gamma-butyrobetaine [extracellular space]
   Genes: NP_414582.1

19. Deoxyadenosine transport in via proton symport
   Deoxyadenosine [extracellular space] + H+ [extracellular space] => Deoxyadenosine [cytosol] + H+ [cytosol]
   Genes: NP_416666.1 or NP_416894.1 or NP_417439.4

20. Deoxycytidine transport in via proton symport
   Deoxycytidine [extracellular space] + H+ [extracellular space] => Deoxycytidine [cytosol] + H+ [cytosol]
   Genes: NP_416666.1 or NP_416894.1 or NP_417439.4

21. Deoxyguanosine transport in via proton symport
   Deoxyguanosine [extracellular space] + H+ [extracellular space] => Deoxyguanosine [cytosol] + H+ [cytosol]
   Genes: NP_417439.4

22. Deoxyinosine transport in via proton symport
   Deoxyinosine [extracellular space] + H+ [extracellular space] => Deoxyinosine [cytosol] + H+ [cytosol]
   Genes: NP_417439.4

23. D lactate transport via proton symport
   H+ [extracellular space] + D-Lactate [extracellular space] <=> H+ [cytosol] + D-Lactate [cytosol]
   Genes: NP_417449.1 or NP_418060.1

24. Deoxyuridine transport in via proton symport
   Deoxyuridine [extracellular space] + H+ [extracellular space] => Deoxyuridine [cytosol] + H+ [cytosol]
   Genes: NP_416666.1 or NP_416894.1 or NP_417439.4

25. Formate transport via diffusion
   Formate [extracellular space] <=> Formate [cytosol]
   Genes: NP_415424.1 or NP_416987.1

26. Fructose transport via PEP:Pyr PTS (f6p generating)
   Phosphoenolpyruvate [cytosol] + D-Fructose [extracellular space] => D-Fructose 6-phosphate [cytosol] + Pyruvate [cytosol]
   Genes: NP_416331.1 and NP_416332.1 and NP_416333.4 and NP_416910.1 and NP_416911.1

27. L-fucose transport via proton symport
   L-Fucose [extracellular space] + H+ [extracellular space] <=> L-Fucose [cytosol] + H+ [cytosol]
   Genes: NP_417281.1

28. Fumarate transport via proton symport (2 H)
   Fumarate [extracellular space] + 2 H+ [extracellular space] => Fumarate [cytosol] + 2 H+ [cytosol]
   Genes: NP_417985.1

29. Fumarate transport via proton symport (3 H)
   Fumarate [extracellular space] + 3 H+ [extracellular space] => Fumarate [cytosol] + 3 H+ [cytosol]
   Genes: NP_415154.1 or NP_418547.1 or NP_418561.1

30. D-glucose transport in via proton symport
   D-Glucose [extracellular space] + H+ [extracellular space] => D-Glucose [cytosol] + H+ [cytosol]
   Genes: NP_417418.1

31. Glyceraldehyde facilitated diffusion
   D-Glyceraldehyde [extracellular space] <=> D-Glyceraldehyde [cytosol]
   Genes: NP_418362.1

32. Glycolate transport via proton symport, reversible
   Glycolate [extracellular space] + H+ [extracellular space] <=> Glycolate [cytosol] + H+ [cytosol]
   Genes: NP_417449.1 or NP_418060.1

33. Glycerol transport via channel
   Glycerol [cytosol] <=> Glycerol [extracellular space]
   Genes: NP_418362.1

34. Glycine reversible transport via proton symport
   Glycine [extracellular space] + H+ [extracellular space] <=> Glycine [cytosol] + H+ [cytosol]
   Genes: NP_414548.1 or NP_416315.1 or NP_418629.1

35. Guanosine transport in via proton symport
   Guanosine [extracellular space] + H+ [extracellular space] => Guanosine [cytosol] + H+ [cytosol]
   Genes: NP_417439.4

36. Guanine reversible transport via proton symport
   Guanine [extracellular space] + H+ [extracellular space] => Guanine [cytosol] + H+ [cytosol]
   Genes: NP_418111.1

37. H2O transport via diffusion
   H2O [extracellular space] <=> H2O [cytosol]
   Genes: NP_415396.1 (can also be spontaneous)

38. H2St
   Hydrogen sulfide [extracellular space] <=> Hydrogen sulfide [cytosol]
   Genes: none (spontaneous)

39. L-idonate transport via proton symport, reversible, EC 3.6.3
   H+ [extracellular space] + L-Idonate [extracellular space] <=> H+ [cytosol] + L-Idonate [cytosol]
   Genes: NP_418686.1

40. Indole transport via proton symport, reversible
   H+ [extracellular space] + Indole [extracellular space] <=> H+ [cytosol] + Indole [cytosol]
   Genes: NP_417630.1

41. Potassium reversible transport  via proton symport
   H+ [extracellular space] + Potassium [extracellular space] => H+ [cytosol] + Potassium [cytosol]
   Genes: NP_415881.1 or YP_026273.1

42. Lactose transport via proton symport
   H+ [extracellular space] + Lactose [extracellular space] <=> H+ [cytosol] + Lactose [cytosol]
   Genes: NP_414877.1

43. L lactate reversible transport via proton symport
   H+ [extracellular space] + L-Lactate [extracellular space] <=> H+ [cytosol] + L-Lactate [cytosol]
   Genes: NP_417449.1 or NP_418060.1

44. L lysine reversible transport via proton symport
   H+ [extracellular space] + L-Lysine [extracellular space] => H+ [cytosol] + L-Lysine [cytosol]
   Genes: NP_416661.1

45. Malate transport via proton symport (2 H)
   2 H+ [extracellular space] + L-Malate [extracellular space] => 2 H+ [cytosol] + L-Malate [cytosol]
   Genes: NP_417985.1

46. Malate transport via proton symport (3 H)
   3 H+ [extracellular space] + L-Malate [extracellular space] => 3 H+ [cytosol] + L-Malate [cytosol]
   Genes: NP_418547.1 or NP_418561.1

47. Maltopentaose transport via ABC system
   ATP [cytosol] + H2O [cytosol] + Maltopentaose [extracellular space] => ADP [cytosol] + H+ [cytosol] + Maltopentaose [cytosol] + Phosphate [cytosol]
   Genes: NP_418456.1 and NP_418457.1 and NP_418458.1 and NP_418459.1 and NP_418460.1

48. Maltotetraose transport via ABC system, EC 3.6.3
   ATP [cytosol] + H2O [cytosol] + Maltotetraose [extracellular space] => ADP [cytosol] + H+ [cytosol] + Maltotetraose [cytosol] + Phosphate [cytosol]
   Genes: NP_418456.1 and NP_418457.1 and NP_418458.1 and NP_418459.1 and NP_418460.1

49. Mannose-6-phosphate transport via phosphate antiport
   2 Phosphate [cytosol] + D-Mannose 6-phosphate [extracellular space] => D-Mannose 6-phosphate [cytosol] + 2 Phosphate [extracellular space]
   Genes: NP_418122.1

50. Melibiose transport in via symport
   H+ [extracellular space] + Melibiose [extracellular space] => H+ [cytosol] + Melibiose [cytosol]
   Genes: NP_418544.2

51. Sodium proton antiporter  HNA is 11
   Sodium [cytosol] + H+ [extracellular space] => H+ [cytosol] + Sodium [extracellular space]
   Genes: NP_415709.2 or NP_415734.1 or NP_418489.1

52. Sodium proton antiporter (H:NA is 1.5)
   2 Sodium [cytosol] + 3 H+ [extracellular space] => 3 H+ [cytosol] + 2 Sodium [extracellular space]
   Genes: NP_415704.1

53. Ammonia reversible transport
   Ammonium [extracellular space] <=> Ammonium [cytosol]
   Genes: NP_414985.1 (can also be spontaneous)

54. NMN permease
   NMN [extracellular space] => NMN [cytosol]
   Genes: NP_415272.1

55. O2 transport  diffusion
   O2 [extracellular space] <=> O2 [cytosol]
   Genes: none (spontaneous)

56. Phosphate reversible transport via symport
   H+ [extracellular space] + Phosphate [extracellular space] <=> H+ [cytosol] + Phosphate [cytosol]
   Genes: NP_417461.1 or NP_417950.1

57. Pantothenate sodium symporter
   Sodium [extracellular space] + (R)-Pantothenate [extracellular space] <=> Sodium [cytosol] + (R)-Pantothenate [cytosol]
   Genes: NP_417724.4

58. L proline reversible transport via proton symport
   H+ [extracellular space] + L-Proline [extracellular space] <=> H+ [cytosol] + L-Proline [cytosol]
   Genes: NP_414936.1 or NP_418535.1

59. Na+/Proline-L symporter
   Sodium [extracellular space] + L-Proline [extracellular space] => Sodium [cytosol] + L-Proline [cytosol]
   Genes: NP_415535.1

60. Putrescine transport in via proton symport, reversible
   H+ [extracellular space] + Putrescine [extracellular space] => H+ [cytosol] + Putrescine [cytosol]
   Genes: NP_415219.1

61. Putrescine/ornithine antiporter
   Ornithine [cytosol] + Putrescine [extracellular space] <=> Putrescine [cytosol] + Ornithine [extracellular space]
   Genes: NP_415219.1

62. Ornithine transport via diffusion
   Ornithine [extracellular space] <=> Ornithine [cytosol]
   Genes: NP_415019.1

63. L-serine via sodium symport
   Sodium [extracellular space] + L-Serine [extracellular space] => Sodium [cytosol] + L-Serine [cytosol]
   Genes: NP_417560.1

64. SO4t4 2
   2 Sodium [extracellular space] + Sulfate [extracellular space] => 2 Sodium [cytosol] + Sulfate [cytosol]
   Genes: NP_416795.1

65. Spermidine transport out via proton antiport
   Spermidine [cytosol] + H+ [extracellular space] => H+ [cytosol] + Spermidine [extracellular space]
   Genes: NP_415571.1

66. L-threonine  via sodium symport
   Sodium [extracellular space] + L-Threonine [extracellular space] => Sodium [cytosol] + L-Threonine [cytosol]
   Genes: NP_417560.1

67. Urea transport via facilitate diffusion
   Urea [extracellular space] <=> Urea [cytosol]
   Genes: NP_418362.1

68. Uridine transport in via proton symport
   H+ [extracellular space] + Uridine [extracellular space] => H+ [cytosol] + Uridine [cytosol]
   Genes: NP_416666.1 or NP_416894.1 or NP_416901.1 or NP_417439.4

69. Xanthosine transport in via proton symport
   H+ [extracellular space] + Xanthosine [extracellular space] <=> H+ [cytosol] + Xanthosine [cytosol]
   Genes: NP_416901.1

70. Citrate transport via succinate antiport
   Succinate [cytosol] + Citrate [extracellular space] => Citrate [cytosol] + Succinate [extracellular space]
   Genes: NP_415145.1

71. Succinate transport via proton symport (2 H)
   2 H+ [extracellular space] + Succinate [extracellular space] => 2 H+ [cytosol] + Succinate [cytosol]
   Genes: NP_417985.1

72. Succintate transport via proton symport (3 H)
   3 H+ [extracellular space] + Succinate [extracellular space] => 3 H+ [cytosol] + Succinate [cytosol]
   Genes: NP_418547.1 or NP_418561.1